One subsystem of Sphingomonas_sp__Leaf357_SEED_model (roschlec/phdproject), a genome-scale metabolic model of Sphingomonas sp. Leaf357: 5 reactions and 5 genes.
The model file names no subsystems; reactions are grouped by the subsystem or pathway that their identifiers have in BiGG, VMH, KEGG or MetaCyc, so a group may be only a fragment of its pathway.

reaction | equation | compartment | EC | gene rule | PMID
Geranylgeranyl diphosphate geranylgeranyl diphosphate geranylgeranyltransferase | 2 Geranylgeranyl diphosphate -> PPi + H+ + Prephytoene diphosphate | cytosol_0 | 2.5.1.32, 2.5.1.99 | fig|1736350.4.peg.3349 or fig|1736350.4.peg.371 or fig|1736350.4.peg.3350 or fig|1736350.4.peg.3348 | -
prephytoene diphosphate geranylgeranyl diphosphate geranylgeranyltransferase | Prephytoene diphosphate -> PPi + H+ + 15-cis-Phytoene | cytosol_0 | 2.5.1.32 | fig|1736350.4.peg.3349 or fig|1736350.4.peg.371 or fig|1736350.4.peg.3350 or fig|1736350.4.peg.3348 | -
prephytoene diphosphate geranylgeranyl diphosphate geranylgeranyltransferase | Prephytoene diphosphate -> PPi + H+ + Phytoene | cytosol_0 | 2.5.1.32 | fig|1736350.4.peg.3348 or fig|1736350.4.peg.371 or fig|1736350.4.peg.3350 or fig|1736350.4.peg.3349 | -
violaxanthin-neoxanthin isomerase (epoxide-opening) | Violaxanthin <-> Neoxanthin | cytosol_0 | 5.3.99.9 | fig|1736350.4.peg.3118 | -
violaxanthin neoxanthin isomerase epoxide opening | 9'-cis-Neoxanthin <-> 9-cis-Violaxanthin | cytosol_0 | 5.3.99.9 | fig|1736350.4.peg.3118 | -

Subsystem: Carotenoid biosynthesis